lb-wt_exponential_phaseContext_Model (extrevaro/e-merlin): Intracellular source/sink
Organism: Pseudomonas putida KT2440
1 reaction.
The model file names no subsystems; reactions are grouped by the subsystem or pathway that their identifiers have in BiGG, VMH, KEGG or MetaCyc, so a group may be only a fragment of its pathway.

Boundary reactions, cytosol, enters the system: Peptide pqqA from Pseudomonas putida MWTKPAYTDLRIGFEVTMYFANR.